Organism: Mus musculus
Category: Metabolic

## Description
A triglyceride (TG, triacylglycerol, TAG, or triacylglyceride) is an ester derived from glycerol and three fatty acids. Triglycerides are the main constituents of body fat in humans and other animals, as well as vegetable fat. They are also present in the blood to enable the bidirectional transference of adipose fat and blood glucose from the liver, and are a major component of human skin oils (Wikipedia). De novo biosynthesis of triglycerides is also known as the phosphatidic acid pathway, and it is mainly associated with the liver and adipose tissue. All membrane-localized enzymes are coloured dark green in the image. First, dihydroxyacetone phosphate (or glycerone phosphate) from glycolysis is used by the cytosolic enzyme glycerol-3-phosphate dehydrogenase [NAD(+)] to synthesize sn-glycerol 3-phosphate. Second, the mitochondrial outer membrane enzyme glycerol-3-phosphate acyltransferase esterifies an acyl-group to the sn-1 position of sn-glycerol 3-phosphate to form 1-acyl-sn-glycerol 3-phosphate (lysophosphatidic acid or LPA). The next three steps are localized to the endoplasmic reticulum membrane. The enzyme 1-acyl-sn-glycerol-3-phosphate acyltransferase converts LPA into phosphatidic acid (1,2-diacyl-sn-glycerol 3-phosphate) by esterifying an acyl-group to the sn-2 position of the glycerol backbone. Next, magnesium-dependent phosphatidate phosphatase catalyzes the conversion of phosphatidic acid into diacylglycerol. Last, the enzyme diacylglycerol O-acyltransferase synthesizes triacylglycerol from diacylglycerol and a fatty acyl-CoA.

## Proteins
Diacylglycerol O-acyltransferase 1 (Dgat1, Q9Z2A7); Glycerol-3-phosphate acyltransferase 1, mitochondrial (Gpam, Q61586); Phosphatidate phosphatase LPIN1 (Lpin1, Q91ZP3); 1-acyl-sn-glycerol-3-phosphate acyltransferase beta (Agpat2, Q8K3K7); Glycerol-3-phosphate dehydrogenase [NAD(+)], cytoplasmic (Gpd1, P13707)

## Metabolites
Arachidonyl-CoA; Coenzyme A; DG(20:4(5Z,8Z,11Z,14Z)/22:5(4Z,7Z,10Z,13Z,16Z)/0:0); Dihydroxyacetone phosphate; Glycerol 3-phosphate; Hydrogen Ion; LPA(20:4(5Z,8Z,11Z,14Z)/0:0); NAD; NADH; Osbondoyl-CoA; PA(20:4(5Z,8Z,11Z,14Z)/22:5(4Z,7Z,10Z,13Z,16Z)); Phosphate; TG(20:4(5Z,8Z,11Z,14Z)/22:5(4Z,7Z,10Z,13Z,16Z)/22:5(4Z,7Z,10Z,13Z,16Z)); Water

## Reactions and transport
1. NADH + Dihydroxyacetone phosphate + Hydrogen Ion => NAD + Glycerol 3-phosphate; catalysed by Glycerol-3-phosphate dehydrogenase [NAD(+)], cytoplasmic (Gpd1)
2. Arachidonyl-CoA + Glycerol 3-phosphate => Coenzyme A + LPA(20:4(5Z,8Z,11Z,14Z)/0:0); catalysed by Glycerol-3-phosphate acyltransferase 1, mitochondrial (Gpam)
3. Transport: LPA(20:4(5Z,8Z,11Z,14Z)/0:0) [Mitochondrial Outer Membrane] => LPA(20:4(5Z,8Z,11Z,14Z)/0:0) [Endoplasmic Reticulum Membrane]
4. Osbondoyl-CoA + LPA(20:4(5Z,8Z,11Z,14Z)/0:0) => Coenzyme A + PA(20:4(5Z,8Z,11Z,14Z)/22:5(4Z,7Z,10Z,13Z,16Z)); catalysed by 1-acyl-sn-glycerol-3-phosphate acyltransferase beta (Agpat2)
5. Water + PA(20:4(5Z,8Z,11Z,14Z)/22:5(4Z,7Z,10Z,13Z,16Z)) => DG(20:4(5Z,8Z,11Z,14Z)/22:5(4Z,7Z,10Z,13Z,16Z)/0:0) + Phosphate; catalysed by Phosphatidate phosphatase LPIN1 (Lpin1)
6. DG(20:4(5Z,8Z,11Z,14Z)/22:5(4Z,7Z,10Z,13Z,16Z)/0:0) + Osbondoyl-CoA => Coenzyme A + TG(20:4(5Z,8Z,11Z,14Z)/22:5(4Z,7Z,10Z,13Z,16Z)/22:5(4Z,7Z,10Z,13Z,16Z)); catalysed by Diacylglycerol O-acyltransferase 1 (Dgat1)

## Linked pathways
Glycolysis via Dihydroxyacetone phosphate

Pathway: De Novo Triacylglycerol Biosynthesis TG(20:4(5Z,8Z,11Z,14Z)/22:5(4Z,7Z,10Z,13Z,16Z)/22:5(4Z,7Z,10Z,13Z,16Z)) (SMP0068103, PW069113)